Methane metabolism in Gardnerella vaginalis
Subsystem of 2702.473 (emmamglass/bacterialvaginosis_interactions), a genome-scale metabolic model of Gardnerella vaginalis. It holds 3 reactions and 3 genes.
The model file names no subsystems; reactions are grouped by the subsystem or pathway that their identifiers have in BiGG, VMH, KEGG or MetaCyc, so a group may be only a fragment of its pathway.
Identifiers like emt:CPZ25_004365 are KEGG genes, often of other species, which seem to stand in for this genome's matching genes.

1. 5,10-methylenetetrahydromethanopterin:glycine hydroxymethyltransferase, EC 2.1.2.-, 2.1.2.1
   H4MPT + L-Serine <=> 5,10-Methylenetetrahydromethanopterin + H2O + Glycine  (cytosol)
   Genes: emt:CPZ25_004365

2. carbon-monoxide,water:ferredoxin oxidoreductase, EC 1.2.7.4
   Reducedferredoxin + CO2 + 3 H+ <=> CO + Oxidizedferredoxin + H2O  (cytosol)
   Genes: cthm:CFE_0172

3. Fructose-Bisphosphate Aldolase, Putative, EC 4.1.2.13
   Glycerone-phosphate + Glyceraldehyde3-phosphate <=> D-fructose-1,6-bisphosphate  (cytosol)
   Genes: gva:HMPREF0424_0114